glutaryl-CoA degradation in an organism or community that the file does not name
Subsystem of BPE_RA9 (Devlin-Moyer/macaw), a genome-scale metabolic model of an organism or community that the file does not name. It holds 3 reactions and 7 genes.

- NAD+ + (S)-3-hydroxybutanoyl-CoA ⇌ acetoacetyl-CoA + NADH + H+ in the system. (S)-3-hydroxybutyryl-CoA dehydrogenase;hydroxybutyryl-coA dehydrogenase;(S)-3-hydroxybutanoyl-CoA dehydrogeanse (EC 1.1.1.35), encoded by BP0217.
- 2 acetyl-CoA ⇌ acetoacetyl-CoA + coenzyme A in the system. acetyl-CoA acetyltransferase;acetyl-CoA C-acetyltransferase;acetoacetyl-CoA beta-ketothiolase;acetoacetyl-CoA thiolase (EC 2.3.1.9), encoded by BP0422 or BP0447 or BP2059.
- (S)-3-hydroxybutanoyl-CoA ⇌ crotonyl-CoA + H2O in the system. (S)-3-hydroxybutanoyl-CoA hydro-lyase (crotonoyl-CoA-forming);3-hydroxybutyryl-CoA dehydratase;crotonase;(S)-3-hydroxybutanoyl-CoA hydratase;crotonyl-CoA hydratase (EC 4.2.1.150), encoded by BP0417 or BP0534 or BP1782.